One subsystem of S29_minglc_871_04-11-2021 (andreas-wagner-uzh/community-assembly-2022), a genome-scale metabolic model of an organism or community that the file does not name: 5 reactions.
The model file names no subsystems; reactions are grouped by the subsystem or pathway that their identifiers have in BiGG, VMH, KEGG or MetaCyc, so a group may be only a fragment of its pathway.

reaction | equation | compartment | EC | gene rule | PMID
thiamin phosphatase, extracellular | H2O + thmmp → Phosphate + thm | cytosol | - | - | -
Thiamin hydrolase | H2O + thm → H+ + 4ahmmp + 4mhetz | cytosol | - | - | -
ATP:thiamin pyrophosphotransferase | ATP + thm → AMP + TPP | cytosol | - | - | -
glycine oxidase | Glycine → 2 H+ + dhgly | cytosol | - | - | -
Thiamin:oxygen 5-oxidoreductase | H2O + O2 + Thiamine aldehyde → H2O2 + Thiamin acetic acid | cytosol | - | - | -

Subsystem: Thiamine metabolism